One subsystem of Result_A_niger_iMA871 (ankueken/SCC), a genome-scale metabolic model of an organism or community that the file does not name: 229 reactions.

Boundary reactions, no compartment, enters the system: (S)-Malate; D-Sorbitol; Ribitol; Xylitol; Galactitol; D-Mannitol; Glycerol; Erythritol; D-Arabitol; L-Arabitol; Ethanol; Methanol; d-Glucono-1,5-lactone; Sucrose; alpha,alpha-Trehalose; Melibiose; Stachyose; Raffinose; Lactose; L-Erythrulose; D-Erythrose; L-rhamnose; Maltose; D-Ribose; D-Xylulose; L-Xylulose; D-Ribulose; D-Xylose; Tetradecenoate; Tetradecanoate; Dodecanoate; Decanoate; Octanoate; Hexanoate; Butanoate; Shikimate; Quinate; 4-Aminobutanoate; D-Gluconate; D-Galacturonate; L-Lactate; D-Lactate; Propionate; Tartrate; D-Galactonate; Formate; Acetate; Isocitrate; Fumarate; Citrate; cis-Aconitate; Succinate; Pyruvate; Oxaloacetate; Oxalate; 2-Oxoglutarate; Pentadecanoate; Heptadecanoate; Hexadecadienoate; Hexadecenoate; Hexadecanoate; Octadecadienoate; Octadecenoate; Octadecanoate; Heptadecenoate; Octadecatrienoate; L-Threonine; L-Serine; L-Tyrosine; L-Tryptophan; L-Valine; L-Citrulline; L-Ornithine; Anthranilate; Benzoic acid; Coumarate; L-mandelate; Protocatechuate; Terephthalate; Dimethylterephthalate; Vanillate; Indole; D-mandelate; Ferulic acid; 3-hydroxybenzoate; m-hydroxybenzoate; Nonadecenoate; Nonadecanoate; L-Arginine; L-Asparagine; L-Aspartate; L-Cysteine; Nonadecadienoate; Eicosanoate; L-Alanine; Glycine; L-Glutamine; L-Glutamate; L-Proline; L-Methionine; L-Phenylalanine; L-Leucine; L-Lysine; L-Histidine; L-Isoleucine; ATP; AMP; Allantoin; Hypoxanthine; Uracil; Uridine; Quinolinate; Adenine; Nicotinate; Nicotinamide; Phenylacetate; Tannic acid; Gallic acid; Resocinol; Salicylate; n-butylamine; Benzonitrile; Benzoylamine; Phenylpyruvate; Propionaldehyde; Xanthine; 3-cyanopyridine; L-Kynurenine; 3-cyanopyridine; Nicotinamide; Xanthine; Acetaldehyde; Glycerone (DHA/dihydroxyacetone); H2O; CO2; NH3; Nitrate; Urea; Oxygen; D-Galactose; D-Glucose; Sulfite; Orthophosphate; L-Sorbose; L-Iditol; D-Fructose; D-Mannose; D-Arabinose; L-Arabinose.
Boundary reactions, no compartment, leaves the system: (S)-Malate; D-Sorbitol; Ribitol; Xylitol; Galactitol; D-Mannitol; Glycerol; Erythritol; D-Arabitol; L-Arabitol; Ethanol; Methanol; L-rhamnose; Shikimate; Quinate; 4-Aminobutanoate; D-Gluconate; L-Lactate; D-Lactate; Propionate; Tartrate; D-Galactonate; Formate; Acetate; Isocitrate; Fumarate; Citrate; cis-Aconitate; Succinate; Pyruvate; Oxaloacetate; Oxalate; 2-Oxoglutarate; L-Threonine; L-Serine; L-Tyrosine; L-Tryptophan; L-Valine; L-Citrulline; L-Ornithine; L-Arginine; L-Asparagine; L-Aspartate; L-Cysteine; Ochratoxin A; L-Alanine; Glycine; L-Glutamine; L-Glutamate; L-Proline; L-Methionine; L-Phenylalanine; L-Leucine; L-Lysine; L-Histidine; L-Isoleucine; ATP; AMP; Allantoin; Hypoxanthine; Uracil; Uridine; Quinolinate; Adenine; Nicotinate; Gallic acid; Benzonitrile; Benzoylamine; Phenylpyruvate; Propionaldehyde; 3-cyanopyridine; L-Kynurenine; 3-cyanopyridine; Nicotinamide; Xanthine; Acetaldehyde; Glycerone (DHA/dihydroxyacetone); H2O; CO2; NH3; Nitrate.

Subsystem: Exchange reactions